A KEGG organism pathway
Organism: Alicyclobacillus acidocaldarius subsp. acidocaldarius Tc-4-1 (Prokaryotes > Bacteria > Bacilli > Alicyclobacillus)
The steps and any description are KEGG's general ones. This genome's genes are matched to them by orthology.

Reactions:
1D-myo-Inositol 3-phosphate => myo-Inositol. 1D-myo-Inositol 3-phosphate + H2O <=> myo-Inositol + Orthophosphate (R01187, EC 3.1.3.25). Catalysed by myo-inositol-1(or 4)-monophosphatase: cysQ (TC41_2569), suhB (TC41_1009).
1-Phosphatidyl-D-myo-inositol => Inositol 1-phosphate. 1-Phosphatidyl-D-myo-inositol + H2O <=> Inositol 1-phosphate + 1,2-Diacyl-sn-glycerol (R03332, EC 3.1.4.3). Catalysed by phospholipase C: plcC (TC41_1922).
Inositol 1-phosphate => myo-Inositol. Inositol 1-phosphate + H2O <=> myo-Inositol + Orthophosphate (R01185, EC 3.1.3.25). Catalysed by myo-inositol-1(or 4)-monophosphatase: cysQ, suhB.
5-Deoxy-D-glucuronate <=> 2-Deoxy-5-keto-D-gluconic acid (R08503, EC 5.3.1.30). Catalysed by 5-deoxy-glucuronate isomerase: iolB (TC41_1469).
3-Oxopropanoate => Acetyl-CoA. 3-Oxopropanoate + CoA + NAD+ <=> Acetyl-CoA + CO2 + NADH + H+ (R00705, EC 1.2.1.18, 1.2.1.27). Catalysed by malonate-semialdehyde dehydrogenase (acetylating) / methylmalonate-semialdehyde dehydrogenase: TC41_0572, mmsA (TC41_1393).
3-Oxopropanoate => Acetyl-CoA. 3-Oxopropanoate + CoA + NADP+ <=> Acetyl-CoA + CO2 + NADPH + H+ (R00706, EC 1.2.1.18). Catalysed by malonate-semialdehyde dehydrogenase (acetylating) / methylmalonate-semialdehyde dehydrogenase: TC41_0572, mmsA.
Glycerone phosphate => D-Glyceraldehyde 3-phosphate. D-Glyceraldehyde 3-phosphate <=> Glycerone phosphate (R01015, EC 5.3.1.1). Catalysed by triosephosphate isomerase (TIM): tpiA (TC41_0714).
myo-Inositol 4-phosphate => myo-Inositol. myo-Inositol 4-phosphate + H2O <=> myo-Inositol + Orthophosphate (R01186, EC 3.1.3.25). Catalysed by myo-inositol-1(or 4)-monophosphatase: cysQ, suhB.

Name of this pathway: Inositol phosphate metabolism - Alicyclobacillus acidocaldarius subsp. acidocaldarius Tc-4-1
KEGG pathway aad00562
Class: Metabolism > Carbohydrate metabolism
